Aflatoxin biosynthesis in Leptotrichia buccalis (strain ATCC 14201 / DSM 1135 / JCM 12969 / NCTC 10249)
Subsystem of Path2Models BMID000000140955, a genome-scale metabolic model of Leptotrichia buccalis (strain ATCC 14201 / DSM 1135 / JCM 12969 / NCTC 10249). It holds 1 reaction and 4 genes.
The model assigns no subsystems; reactions are grouped by the KEGG pathway of their KEGG reaction, so a group may be only a fragment of its pathway. Arrows are two-way because the pipeline did not curate directions.

- H(+) + malonyl-CoA(5-) + ADP + phosphate <=> acetyl-CoA(4-) + ATP + bicarbonate in the intracellular. Acetyl-CoA:carbon-dioxide ligase (ADP-forming) (EC 6.4.1.2), encoded by Lebu_0170 or Lebu_1843 or Lebu_1844 or Lebu_1932.

Genes: Lebu_0170, Lebu_1843, Lebu_1844, Lebu_1932